One subsystem of Lactobacillus reuteri strain 103o (Tjmoutinho/Lactobacillus), a genome-scale metabolic model of Limosilactobacillus reuteri: 15 reactions and 10 genes.
The model file names no subsystems; reactions are grouped by the subsystem or pathway that their identifiers have in BiGG, VMH, KEGG or MetaCyc, so a group may be only a fragment of its pathway.

1. UDPglucose 4-epimerase, EC 5.1.3.2
   UDP-glucose <-> UDP-galactose  (cytosol)
   Genes: 1598_._346_._peg_._317

2. UDP-D-galactopyranose furanomutase, EC 5.4.99.9
   UDP-galactose <-> UDP-D-galacto-1,4-furanose  (cytosol)
   Genes: 1598_._346_._peg_._921

3. UTP:alpha-D-galactose-1-phosphate uridylyltransferase, EC 2.7.7.10
   UTP + D-Galactose 1-phosphate <-> PPi + UDP-galactose  (cytosol)
   Genes: 1598_._346_._peg_._85

4. D-Galactose 6-phosphate ketol-isomerase, EC 5.3.1.26
   6-Phospho-D-galactose <-> D-Tagatose 6-phosphate  (cytosol)
   Genes: 1598_._346_._peg_._284

5. UTP:D-Tagatose 6-phosphate 1-phosphotransferase, EC 2.7.1.11
   UTP + D-Tagatose 6-phosphate <-> UDP + H+ + D-Tagatose 1,6-biphosphate  (cytosol)
   Genes: 1598_._346_._peg_._135 or 1598_._346_._peg_._1545

6. CTP:D-Tagatose 6-phosphate 1-phosphotransferase, EC 2.7.1.11
   CTP + D-Tagatose 6-phosphate <-> H+ + CDP + D-Tagatose 1,6-biphosphate  (cytosol)
   Genes: 1598_._346_._peg_._135 or 1598_._346_._peg_._1545

7. ATP:D-tagatose-6-phosphate 1-phosphotransferase, EC 2.7.1.11, 2.7.1.144, 2.7.1.56
   ATP + D-Tagatose 6-phosphate <-> ADP + H+ + D-Tagatose 1,6-biphosphate  (cytosol)
   Genes: (1598_._346_._peg_._135 or 1598_._346_._peg_._1545) or 1598_._346_._peg_._84

8. ITP:D-Tagatose 6-phosphate 1-phosphotransferase, EC 2.7.1.11
   ITP + D-Tagatose 6-phosphate <-> H+ + IDP + D-Tagatose 1,6-biphosphate  (cytosol)
   Genes: 1598_._346_._peg_._135 or 1598_._346_._peg_._1545

9. a-galactosidase (stachyose), EC 3.2.1.22
   H2O + Stachyose -> Galactose + Melitose  (cytosol)
   Genes: 1598_._346_._peg_._466

10. melibiose galactohydrolase, EC 3.2.1.22
   H2O + Melibiose <-> D-Glucose + Galactose  (cytosol)
   Genes: 1598_._346_._peg_._466

11. ATP:D-galactose 1-phosphotransferase, EC 2.7.1.6
   ATP + Galactose <-> ADP + H+ + D-Galactose 1-phosphate  (cytosol)
   Genes: 1598_._346_._peg_._84

12. Raffinose galactohydrolase, EC 3.2.1.22
   H2O + Melitose -> Sucrose + Galactose  (cytosol)
   Genes: 1598_._346_._peg_._466

13. sucrose glucohydrolase, EC 3.2.1.10, 3.2.1.20, 3.2.1.48
   H2O + Sucrose -> D-Glucose + D-Fructose  (cytosol)
   Genes: 1598_._346_._peg_._51

14. 2-dehydro-3-deoxy-D-galactonate-6-phosphate D-glyceraldehyde-3-phosphate-lyase (pyruvate-forming), EC 4.1.2.21, 4.1.2.55
   2-Dehydro-3-deoxy-D-galactonate 6-phosphate <-> Pyruvate + Glyceraldehyde3-phosphate  (cytosol)
   Genes: 1598_._346_._peg_._1555

15. rxn03838, EC 3.2.1.22
   H2O + Manninotriose -> Galactose + Melibiose  (cytosol)
   Genes: 1598_._346_._peg_._466

Genes: 1598_._346_._peg_._135, 1598_._346_._peg_._1545, 1598_._346_._peg_._84, 1598_._346_._peg_._317, 1598_._346_._peg_._51, 1598_._346_._peg_._921, 1598_._346_._peg_._284, 1598_._346_._peg_._466, 1598_._346_._peg_._85, 1598_._346_._peg_._1555

Subsystem: Galactose metabolism